RNA degradation - Corynebacterium glutamicum B253
KEGG pathway cgx03018
Organism: Corynebacterium glutamicum B253 (Prokaryotes > Bacteria > Actinomycetota > Corynebacterium)
Projected from a reference pathway through KEGG orthologs, so not all of it need apply to this organism.
Class: Genetic Information Processing > Folding, sorting and degradation

Genes
  SB89_10980: ribonuclease E [K08300; EC 3.1.26.12]
  eno (SB89_05120): enolase [K01689; EC 4.2.1.11]
  SB89_09000: polynucleotide phosphorylase [K00962; EC 2.7.7.8]
  SB89_06035: DEAD/DEAH box helicase [K05592; EC 5.6.2.7]
  SB89_04720: ATP-dependent DNA helicase RecQ [K03654; EC 5.6.2.4]
  SB89_06240: transcription termination factor Rho [K03628]
  SB89_08975: ribonuclease J [K12574; EC 3.1.-.-]
  dnaK (SB89_13180): molecular chaperone DnaK [K04043]
  groEL (SB89_03210): molecular chaperone GroEL [K04077; EC 5.6.1.7]
  groEL (SB89_12800): molecular chaperone GroEL [K04077; EC 5.6.1.7]
  SB89_04835: transcriptional regulator [K22468; EC 2.7.4.34]
  SB89_12790: polyphosphate kinase [K22468; EC 2.7.4.34]
  SB89_14775: poly(A) polymerase PcnA [K00970; EC 2.7.7.19]
